phenylethylamine degradation I in an organism or community that the file does not name
Subsystem of azospira_genomic (mishakula-group/community_sampling), a genome-scale metabolic model of an organism or community that the file does not name. It holds 3 reactions and 3 genes.
The model file names no subsystems; reactions are grouped by the subsystem or pathway that their identifiers have in BiGG, VMH, KEGG or MetaCyc, so a group may be only a fragment of its pathway.

- H2O0 [oryzae_c] + O20 [oryzae_c] + Tryptamine0 [oryzae_c] + 0.01 oryzae_TRYPTAOX_oryzae_c upper bound [fraction_reaction] => H2O20 [oryzae_c] + NH30 [oryzae_c] + Indoleacetaldehyde0 [oryzae_c]. Tryptamine:oxygen oxidoreductase(deaminating) (EC 1.4.3.22), no gene assigned.
- H2O0 [oryzae_c] + NAD0 [oryzae_c] + alpha-Tolualdehyde0 [oryzae_c] + 0.01 oryzae_ALDD19xr_oryzae_c upper bound [fraction_reaction] <=> H+0 [oryzae_c] + NADH0 [oryzae_c] + PACT0 [oryzae_c] + 0.01 oryzae_ALDD19xr_oryzae_c lower bound [fraction_reaction]. Phenylacetaldehyde:NAD+ oxidoreductase (EC 1.2.1.5), encoded by oryzae_NC_016616_1_104461_103052 or oryzae_NC_016616_1_1524762_1526264 or oryzae_NC_016616_1_445448_444015.
- H2O0 [oryzae_c] + O20 [oryzae_c] + 1,3-Propanediamine0 [oryzae_c] + 0.01 oryzae_rxn02250_oryzae_c0_oryzae_c upper bound [fraction_reaction] => H2O20 [oryzae_c] + NH30 [oryzae_c] + 3-Aminopropanal0 [oryzae_c]. primary-amine oxidase (EC 1.4.3.22), no gene assigned.